Glycine, serine and threonine metabolism in Staphylococcus haemolyticus
Subsystem of 1283.980 (emmamglass/Bacterial_Pathogens_GENRE_Database), a genome-scale metabolic model of Staphylococcus haemolyticus. It holds 27 reactions and 34 genes.
The model file names no subsystems; reactions are grouped by the subsystem or pathway that their identifiers have in BiGG, VMH, KEGG or MetaCyc, so a group may be only a fragment of its pathway.
Identifiers like bfd:NCTC4823_03387 are KEGG genes, often of other species, which seem to stand in for this genome's matching genes.

1. R09800 (rxn16641_c), EC 3.5.4.44
   Ectoine + H2O ⇌ (2S)-2-acetamido-4-aminobutanoate  (cytosol)
   Genes: bfd:NCTC4823_03387 or rad:CO657_24830 or bco:Bcell_3360

2. D-Glycerate Dehydrogenase (rxn27943_c), EC 1.1.1.26, 1.1.1.29, 1.1.1.81
   NAD + Glycerate ⇌ Hydroxypyruvate + NADH + H+  (cytosol)
   Genes: sha:SH2023 or sha:SH0752

3. Serine--Glyoxylate Aminotransferase (rxn33134_c), EC 2.6.1.45
   Glyoxalate + L-Serine ⇌ Glycine + Hydroxypyruvate  (cytosol)
   Genes: mko:MKLM6_1746

4. Glycine-Cleavage Complex (Lipoylprotein), Mitochondrial (rxn30384_c), EC 1.4.4.2
   Glycine + H+ + Lipoylprotein ⇌ S-Aminomethyldihydrolipoylprotein + CO2  (cytosol)
   Genes: sha:SH1381 or shh:ShL2_01264

5. S-Aminomethyldihydrolipoylprotein:(6S)-Tetrahydrofolate Aminomethyltransferase (Ammonia-Forming) (rxn06600_c), EC 2.1.2.10
   Tetrahydrofolate + S-Aminomethyldihydrolipoylprotein ⇌ NH3 + 5-10-Methylenetetrahydrofolate + Dihydrolipolprotein  (cytosol)
   Genes: sha:SH1379

6. 5,10-Methylenetetrahydrofolate:glycine hydroxymethyltransferase (rxn38130_c), EC 2.1.2.1
   L-Serine + Tetrahydrofolate ⇌ H2O + Glycine + 5-10-Methylenetetrahydrofolate  (cytosol)
   Genes: sha:SH0922

7. Rxn0-5234.M.Chlamyexp.L-Allo-Threonine (rxn38981_c), EC 4.1.2.48, 4.1.2.49, 4.1.2.5
   L-Allothreonine ⇌ Glycine + Acetaldehyde  (cytosol)
   Genes: sha:SH1592

8. Threonine Aldolase (rxn35214_c), EC 4.1.2.5
   L-Threonine ⇌ Glycine + Acetaldehyde  (cytosol)
   Genes: sha:SH1592

9. Glycine Transaminase (rxn35212_c), EC 2.6.1.4, 2.6.1.44
   L-Glutamate + Glyoxalate ⇌ 2-Oxoglutarate + Glycine  (cytosol)
   Genes: mko:MKLM6_1746

10. Acetyl-Coa:Glycine C-Acetyltransferase (rxn35211_c), EC 2.3.1.29
   Acetyl-CoA + Glycine ⇌ CoA + L-2-Amino-acetoacetate  (cytosol)
   Genes: sha:SH2457

11. L-Threonine:NAD+ oxidoreductase (rxn33043_c), EC 1.1.1.103
   L-Threonine + NAD ⇌ L-2-Amino-acetoacetate + NADH + H+  (cytosol)
   Genes: spib:G8759_17270

12. dihydrolipoylprotein:NAD+ oxidoreductase (rxn30386_c), EC 1.8.1.4
   Dihydrolipolprotein + NAD ⇌ Lipoylprotein + NADH + H+  (cytosol)
   Genes: sha:SH0227 or sha:SH1856 or shh:ShL2_00146 or sha:SH1397

13. Serine--Pyruvate Aminotransferase (rxn33642_c), EC 2.6.1.51
   Pyruvate + L-Serine ⇌ L-Alanine + Hydroxypyruvate  (cytosol)
   Genes: mko:MKLM6_1746

14. Aspartate Kinase (rxn27724_c), EC 2.7.2.4
   L-Aspartate + ATP ⇌ 4-Phospho-L-aspartate + ADP  (cytosol)
   Genes: sha:SH1580 or shh:ShL2_01398

15. Aspartate-Semialdehyde Dehydrogenase (rxn33374_c), EC 1.2.1.11
   NADPH + H+ + 4-Phospho-L-aspartate ⇌ NADP + Phosphate + L-Aspartate4-semialdehyde  (cytosol)
   Genes: kci:CKCE_0405 or sha:SH1517

16. Homoserine Dehydrogenase (rxn27933_c), EC 1.1.1.3
   NAD + L-Homoserine ⇌ L-Aspartate4-semialdehyde + NADH + H+  (cytosol)
   Genes: sha:SH1579

17. Homoserine Dehydrogenase (rxn27932_c), EC 1.1.1.3
   NADP + L-Homoserine ⇌ NADPH + H+ + L-Aspartate4-semialdehyde  (cytosol)
   Genes: sha:SH1579

18. Tryptophan Synthase (rxn33994_c), EC 4.2.1.20
   L-Serine + Indoleglycerol phosphate ⇌ H2O + L-Tryptophan + Glyceraldehyde3-phosphate  (cytosol)
   Genes: sha:SH1537 or sha:SH1536

19. Cystathionine gamma-lyase (rxn33507_c), EC 4.4.1.1
   Cystathionine + H2O → NH3 + L-Cysteine + 2-Oxobutyrate  (cytosol)
   Genes: sha:SH2548

20. Phosphoglycerate Dehydrogenase (rxn31801_c), EC 1.1.1.95
   3-Phosphoglycerate + NAD ⇌ 3-Phosphonooxypyruvate + NADH + H+  (cytosol)
   Genes: sha:SH1200 or dtu:Dtur_1775

21. L-Serine Ammonia-Lyase (rxn32961_c), EC 4.2.1.13, 4.3.1.17, 4.3.1.19
   L-Serine → NH3 + Pyruvate  (cytosol)
   Genes: sha:SH0539 or sha:SH0972 or sha:SH0538

22. ATP:L-homoserine O-phosphotransferase (rxn38153_c), EC 2.7.1.39
   ATP + L-Homoserine → O-Phospho-L-homoserine + ADP + H+  (cytosol)
   Genes: sha:SH1577

23. O-Phospho-L-homoserine phospho-lyase (adding water) (rxn31088_c), EC 4.2.3.1, 4.2.99.2
   H2O + O-Phospho-L-homoserine → Phosphate + L-Threonine  (cytosol)
   Genes: shh:ShL2_01455

24. L-serine dehydratase (rxn30143_c), EC 4.3.1.19
   L-Threonine → NH3 + 2-Oxobutyrate  (cytosol)
   Genes: sha:SH0972

25. Choline:(acceptor) 1-oxidoreductase (rxn05921_c), EC 1.1.99.1
   Choline + A ⇌ Betaine aldehyde + AH2  (cytosol)
   Genes: sha:SH0429

26. Betaine-Aldehyde Dehydrogenase (rxn27728_c), EC 1.2.1.8
   Betaine aldehyde + H2O + NAD ⇌ BET + NADH + 2 H+  (cytosol)
   Genes: shh:ShL2_00334

27. P-Cumic Alcohol:Nadp+ Oxidoreductase (rxn33145_c), EC 1.2.1.8
   H2O + NADP + Betaine aldehyde ⇌ NADPH + 2 H+ + BET  (cytosol)
   Genes: shh:ShL2_00334